AGORA2 Coprobacillus sp 3 3 56FAA: Histidine metabolism
Organism: Coprobacillus sp 3 3 56FAA
11 reactions and 12 genes.

1. ATP phosphoribosyltransferase, EC 2.4.2.17
   ATP + 5-Phospho-alpha-D-ribose 1-diphosphate → Diphosphate + 1-(5-Phosphoribosyl)-ATP  (cytosol)
   Genes: HMPREF1021_RS09400 or (HMPREF1021_RS09395 and unknown gene)
   MetaNetX MNXR68424

2. phosphoribosyl-ATP pyrophosphatase, EC 3.6.1.31
   H2O + 1-(5-Phosphoribosyl)-ATP → H+ + Diphosphate + 1-(5-Phosphoribosyl)-AMP  (cytosol)
   Genes: HMPREF1021_RS09430 and HMPREF1021_RS09430
   MetaNetX MNXR4426

3. phosphoribosyl-AMP cyclohydrolase, EC 3.5.4.19
   H2O + 1-(5-Phosphoribosyl)-AMP → 1-(5-Phosphoribosyl)-5-[(5-phosphoribosylamino)methylideneamino]imidazole-4-carboxamide  (cytosol)
   Genes: HMPREF1021_RS09430 and HMPREF1021_RS09430
   MetaNetX MNXR4424

4. 1-(5-phosphoribosyl)-5-[(5-phosphoribosylamino)methylideneamino)imidazole-4-carboxamide isomerase, EC 5.3.1.16
   1-(5-Phosphoribosyl)-5-[(5-phosphoribosylamino)methylideneamino]imidazole-4-carboxamide ⇌ 5-[(5-phospho-1-deoxyribulos-1-ylamino)methylideneamino]-1-(5-phosphoribosyl)imidazole-4-carboxamide  (cytosol)
   Genes: HMPREF1021_RS09420
   MetaNetX MNXR4439

5. Imidazole-glycerol-3-phosphate synthase, EC 2.4.2.-
   L-glutamine + 5-[(5-phospho-1-deoxyribulos-1-ylamino)methylideneamino]-1-(5-phosphoribosyl)imidazole-4-carboxamide → 5-Amino-1-(5-Phospho-D-ribosyl)imidazole-4-carboxamide + D-erythro-1-(Imidazol-4-yl)glycerol 3-phosphate + L-glutamate + H+  (cytosol)
   Genes: HMPREF1021_RS09425 and HMPREF1021_RS09415
   MetaNetX MNXR31741

6. imidazoleglycerol-phosphate dehydratase, EC 4.2.1.19
   D-erythro-1-(Imidazol-4-yl)glycerol 3-phosphate → H2O + 3-(Imidazol-4-yl)-2-oxopropyl phosphate  (cytosol)
   Genes: HMPREF1021_RS09410
   MetaNetX MNXR3090

7. Histidinol-phosphate aminotransferase (EC 2.6.1.9)
   2-Oxoglutarate + L-Histidinol phosphate ⇌ L-glutamate + 3-(Imidazol-4-yl)-2-oxopropyl phosphate  (cytosol)
   Genes: HMPREF1021_RS03740 and unknown gene
   MetaNetX MNXR31722

8. Nforglu[c] amidohydrolase, EC 3.5.1.68
   H2O + N-Formyl-L-glutamate ⇌ Formate + L-glutamate  (cytosol)
   Genes: HMPREF1021_RS13875
   MetaNetX MNXR31971

9. histidinol-phosphatase, EC 3.1.3.15
   H2O + L-Histidinol phosphate → L-Histidinol + phosphate  (cytosol)
   Genes: HMPREF1021_RS14575 or HMPREF1021_RS09435
   MetaNetX MNXR2969

10. L-histidinol:NAD+ oxidoreductase
   L-Histidinol + NAD+ ⇌ H+ + L-Histidinal + NADH  (cytosol)
   Genes: HMPREF1021_RS09405
   MetaNetX MNXR58251

11. L-histidinal:NAD+ oxidoreductase
   H2O + L-Histidinal + NAD+ → 2 H+ + L-histidine + NADH  (cytosol)
   Genes: HMPREF1021_RS09405
   MetaNetX MNXR59227

Genes: HMPREF1021_RS09400, HMPREF1021_RS09395, HMPREF1021_RS09405, HMPREF1021_RS14575, HMPREF1021_RS09435, HMPREF1021_RS03740, HMPREF1021_RS09425, HMPREF1021_RS09415, HMPREF1021_RS09410, HMPREF1021_RS13875, HMPREF1021_RS09430, HMPREF1021_RS09420